282402.5 (emmamglass/ProbioticsAndWomensHealth): Riboflavin metabolism
Organism: Prevotella multiformis
10 reactions and 10 genes.
The model file names no subsystems; reactions are grouped by the subsystem or pathway that their identifiers have in BiGG, VMH, KEGG or MetaCyc, so a group may be only a fragment of its pathway.
Gene identifiers with a prefix, such as pdn:HMPREF9137_1881, appear to be sequence matches in KEGG and can belong to other species.

1. 3,4-Dihydroxy-2-butanone 4-phosphate synthase, EC 4.1.99.12
   D-Ribulose5-phosphate → Formate + 3-4-dihydroxy-2-butanone4-phosphate + H+  (cytosol)
   Genes: pdn:HMPREF9137_1881

2. 5-amino-6-(D-ribitylamino)uracil butanedionetransferase, EC 2.5.1.78
   4--1-D-Ribitylamino-5-aminouracil + 3-4-dihydroxy-2-butanone4-phosphate → 2 H2O + Phosphate + H+ + 6-7-Dimethyl-8--1-D-ribityllumazine  (cytosol)
   Genes: pmz:HMPREF0659_A6928

3. 6,7-Dimethyl-8-(1-D-ribityl)lumazine:6,7-dimethyl-8-(1-D-ribityl), EC 2.5.1.9
   2 6-7-Dimethyl-8--1-D-ribityllumazine + H+ → Riboflavin + 4--1-D-Ribitylamino-5-aminouracil  (cytosol)
   Genes: pfus:ADJ77_08385

4. ATP:riboflavin 5'-phosphotransferase, EC 2.7.1.26
   ATP + Riboflavin ⇌ FMN + ADP  (cytosol)
   Genes: pdn:HMPREF9137_2050 or sbr:SY1_23010

5. ATP:FMN adenylyltransferase, EC 2.7.7.2
   ATP + FMN → FAD + PPi  (cytosol)
   Genes: pdn:HMPREF9137_2050 or sbr:SY1_23010

6. Fmn Hydrolase, EC 3.1.3.-, 3.1.3.102, 3.1.3.2
   H2O + FMN → Phosphate + H+ + Riboflavin  (cytosol)
   Genes: erm:EYR00_04730 or kot:EH164_21430

7. GTP 7,8-8,9-dihydrolase (diphosphate-forming), EC 3.5.4.25
   3 H2O + GTP → 2,5-Diamino-6-(5'-phosphoribosylamino)-4-pyrimidineone + PPi + Formate + 3 H+  (cytosol)
   Genes: pdn:HMPREF9137_1881

8. 2,5-Diamino-6-hydroxy-4-(5-phosphoribosylamino)-pyrimidine 2-aminohydrolase, EC 3.5.4.26
   H2O + H+ + 2,5-Diamino-6-(5'-phosphoribosylamino)-4-pyrimidineone → 5-Amino-6--5-phosphoribosylaminouracil + NH3  (cytosol)
   Genes: pdn:HMPREF9137_0333

9. 5-Amino-6-(5-Phosphoribitylamino)Uracil:Nadp+ 1'-Oxidoreductase, EC 1.1.1.193
   NADP + 5-Amino-6--5-phosphoribitylaminouracil ⇌ NADPH + H+ + 5-Amino-6--5-phosphoribosylaminouracil  (cytosol)
   Genes: pdn:HMPREF9137_0333

10. 5-amino-6-(5-phosphoribitylamino)uracil phosphatase, EC 3.1.3.-, 3.1.3.104
   5-Amino-6--5-phosphoribitylaminouracil + H2O → Phosphate + 4--1-D-Ribitylamino-5-aminouracil  (cytosol)
   Genes: erm:EYR00_04730 or ocn:CUC15_14390 or bha:BH0497 or kot:EH164_21430